Water-water cycle in an organism or community that the file does not name (part 21 of 43)
Subsystem of Model Exported from COBRA Toolbox (emilpaulitz/PCM), a genome-scale metabolic model of an organism or community that the file does not name. It holds 1219 reactions and 68 genes.

- 2 H2O, water [chloroplast] + 4 H+, proton [chloroplast] + 4 Photon [chloroplast] + 2 Plastoquinone-9 [chloroplast] + 0.00586738 prot_G00210 [chloroplast] + 0.00847227 prot_G00221 [chloroplast] + 0.0043989 prot_G00256 [chloroplast] + 0.00851752 prot_G00338 [chloroplast] + 0.00354605 prot_G00504 [chloroplast] + 0.00411388 prot_G00621 [chloroplast] + 0.00334461 prot_G00713 [chloroplast] + 0.00747528 prot_G01071 [chloroplast] + 0.0106338 prot_G01526 [chloroplast] + 0.0170967 prot_G01548 [chloroplast] + 0.0033811 prot_G01571 [chloroplast] + 0.0109669 prot_G01615 [chloroplast] + 0.00330264 prot_G01630 [chloroplast] + 0.0112498 prot_G01666 [chloroplast] + 0.0118793 prot_G01703 [chloroplast] + 0.00150243 prot_P56781 [chloroplast] + 0.0025454 prot_P56782 [chloroplast] + 0.00239724 prot_P56790 [chloroplast] + 0.00163125 prot_P60129 [chloroplast] + 0.00139477 prot_P61839 [chloroplast] + 0.00161446 prot_P62095 [chloroplast] + 0.00152104 prot_P62100 [chloroplast] + 0.00138054 prot_P62109 [chloroplast] + 0.00172321 prot_P62113 [chloroplast] => O2, oxygen [chloroplast] + 4 H+, proton [thylakoidLumen] + 2 Plastoquinol-9 [chloroplast]. photosystem II (EC 1.10.3.9), encoded by ATIshikawa_CG10140 and ATIshikawa_CG10200 and ATIshikawa_CG10210 and ATIshikawa_CG11170 and ATIshikawa_CG11460 and ATIshikawa_CG11470 and ATIshikawa_1G15610 and ATIshikawa_1G42930 and ATIshikawa_1G60460 and ATIshikawa_1G71010 and ATIshikawa_2G14360 and ATIshikawa_2G29790 and ATIshikawa_3G30240 and ATIshikawa_4G14180 and ATIshikawa_5G64990 and AtCg00070 and AtCg00080 and AtCg00220 and AtCg00300 and AtCg00550 and AtCg00560 and AtCg00570 and AtCg00690 and AtCg00700. KEGG R09503; MetaNetX MNXR112923.
- 2 H2O, water [chloroplast] + 4 H+, proton [chloroplast] + 4 Photon [chloroplast] + 2 Plastoquinone-9 [chloroplast] + 0.00586738 prot_G00210 [chloroplast] + 0.00847227 prot_G00221 [chloroplast] + 0.0043989 prot_G00256 [chloroplast] + 0.00851752 prot_G00338 [chloroplast] + 0.00354605 prot_G00504 [chloroplast] + 0.00411388 prot_G00621 [chloroplast] + 0.00334461 prot_G00713 [chloroplast] + 0.00747528 prot_G01071 [chloroplast] + 0.0106338 prot_G01526 [chloroplast] + 0.0170967 prot_G01548 [chloroplast] + 0.0118793 prot_G01573 [chloroplast] + 0.0109669 prot_G01615 [chloroplast] + 0.00330264 prot_G01630 [chloroplast] + 0.0112498 prot_G01666 [chloroplast] + 0.0033811 prot_G01706 [chloroplast] + 0.00150243 prot_P56781 [chloroplast] + 0.0025454 prot_P56782 [chloroplast] + 0.00239724 prot_P56790 [chloroplast] + 0.00163125 prot_P60129 [chloroplast] + 0.00139477 prot_P61839 [chloroplast] + 0.00161446 prot_P62095 [chloroplast] + 0.00152104 prot_P62100 [chloroplast] + 0.00138054 prot_P62109 [chloroplast] + 0.00172321 prot_P62113 [chloroplast] => O2, oxygen [chloroplast] + 4 H+, proton [thylakoidLumen] + 2 Plastoquinol-9 [chloroplast]. photosystem II (EC 1.10.3.9), encoded by ATIshikawa_CG10200 and ATIshikawa_CG10210 and ATIshikawa_CG10250 and ATIshikawa_CG11170 and ATIshikawa_CG11350 and ATIshikawa_CG11460 and ATIshikawa_1G15610 and ATIshikawa_1G42930 and ATIshikawa_1G60460 and ATIshikawa_1G71010 and ATIshikawa_2G14360 and ATIshikawa_2G29790 and ATIshikawa_3G30240 and ATIshikawa_4G14180 and ATIshikawa_5G64990 and AtCg00070 and AtCg00080 and AtCg00220 and AtCg00300 and AtCg00550 and AtCg00560 and AtCg00570 and AtCg00690 and AtCg00700. KEGG R09503; MetaNetX MNXR112923.
- 2 H2O, water [chloroplast] + 4 H+, proton [chloroplast] + 4 Photon [chloroplast] + 2 Plastoquinone-9 [chloroplast] + 0.00586738 prot_G00210 [chloroplast] + 0.00847227 prot_G00221 [chloroplast] + 0.0043989 prot_G00256 [chloroplast] + 0.00851752 prot_G00338 [chloroplast] + 0.00354605 prot_G00504 [chloroplast] + 0.00411388 prot_G00621 [chloroplast] + 0.00334461 prot_G00713 [chloroplast] + 0.00747528 prot_G01071 [chloroplast] + 0.0106338 prot_G01526 [chloroplast] + 0.0033811 prot_G01571 [chloroplast] + 0.0118793 prot_G01573 [chloroplast] + 0.0109669 prot_G01615 [chloroplast] + 0.00330264 prot_G01630 [chloroplast] + 0.0170967 prot_G01661 [chloroplast] + 0.0112498 prot_G01666 [chloroplast] + 0.00150243 prot_P56781 [chloroplast] + 0.0025454 prot_P56782 [chloroplast] + 0.00239724 prot_P56790 [chloroplast] + 0.00163125 prot_P60129 [chloroplast] + 0.00139477 prot_P61839 [chloroplast] + 0.00161446 prot_P62095 [chloroplast] + 0.00152104 prot_P62100 [chloroplast] + 0.00138054 prot_P62109 [chloroplast] + 0.00172321 prot_P62113 [chloroplast] => O2, oxygen [chloroplast] + 4 H+, proton [thylakoidLumen] + 2 Plastoquinol-9 [chloroplast]. photosystem II (EC 1.10.3.9), encoded by ATIshikawa_CG10200 and ATIshikawa_CG10210 and ATIshikawa_CG10250 and ATIshikawa_CG11170 and ATIshikawa_CG11340 and ATIshikawa_CG11470 and ATIshikawa_1G15610 and ATIshikawa_1G42930 and ATIshikawa_1G60460 and ATIshikawa_1G71010 and ATIshikawa_2G14360 and ATIshikawa_2G29790 and ATIshikawa_3G30240 and ATIshikawa_4G14180 and ATIshikawa_5G64990 and AtCg00070 and AtCg00080 and AtCg00220 and AtCg00300 and AtCg00550 and AtCg00560 and AtCg00570 and AtCg00690 and AtCg00700. KEGG R09503; MetaNetX MNXR112923.
- 2 H2O, water [chloroplast] + 4 H+, proton [chloroplast] + 4 Photon [chloroplast] + 2 Plastoquinone-9 [chloroplast] + 0.00586738 prot_G00210 [chloroplast] + 0.00847227 prot_G00221 [chloroplast] + 0.0043989 prot_G00256 [chloroplast] + 0.00851752 prot_G00338 [chloroplast] + 0.00354605 prot_G00504 [chloroplast] + 0.00411388 prot_G00621 [chloroplast] + 0.00334461 prot_G00713 [chloroplast] + 0.00747528 prot_G01071 [chloroplast] + 0.0106338 prot_G01526 [chloroplast] + 0.00330264 prot_G01630 [chloroplast] + 0.0254391 prot_G01638 [chloroplast] + 0.0170967 prot_G01661 [chloroplast] + 0.0112498 prot_G01666 [chloroplast] + 0.0118793 prot_G01703 [chloroplast] + 0.0033811 prot_G01706 [chloroplast] + 0.00150243 prot_P56781 [chloroplast] + 0.0025454 prot_P56782 [chloroplast] + 0.00239724 prot_P56790 [chloroplast] + 0.00163125 prot_P60129 [chloroplast] + 0.00139477 prot_P61839 [chloroplast] + 0.00161446 prot_P62095 [chloroplast] + 0.00152104 prot_P62100 [chloroplast] + 0.00138054 prot_P62109 [chloroplast] + 0.00172321 prot_P62113 [chloroplast] => O2, oxygen [chloroplast] + 4 H+, proton [thylakoidLumen] + 2 Plastoquinol-9 [chloroplast]. photosystem II (EC 1.10.3.9), encoded by ATIshikawa_CG10140 and ATIshikawa_CG10200 and ATIshikawa_CG10440 and ATIshikawa_CG11170 and ATIshikawa_CG11340 and ATIshikawa_CG11350 and ATIshikawa_1G15610 and ATIshikawa_1G42930 and ATIshikawa_1G60460 and ATIshikawa_1G71010 and ATIshikawa_2G14360 and ATIshikawa_2G29790 and ATIshikawa_3G30240 and ATIshikawa_4G14180 and ATIshikawa_5G64990 and AtCg00070 and AtCg00080 and AtCg00220 and AtCg00300 and AtCg00550 and AtCg00560 and AtCg00570 and AtCg00690 and AtCg00700. KEGG R09503; MetaNetX MNXR112923.
- 2 H2O, water [chloroplast] + 4 H+, proton [chloroplast] + 4 Photon [chloroplast] + 2 Plastoquinone-9 [chloroplast] + 0.00586738 prot_G00210 [chloroplast] + 0.00847227 prot_G00221 [chloroplast] + 0.0043989 prot_G00256 [chloroplast] + 0.00851752 prot_G00338 [chloroplast] + 0.00354605 prot_G00504 [chloroplast] + 0.00411388 prot_G00621 [chloroplast] + 0.00334461 prot_G00713 [chloroplast] + 0.00747528 prot_G01071 [chloroplast] + 0.0106338 prot_G01526 [chloroplast] + 0.0118793 prot_G01573 [chloroplast] + 0.0033811 prot_G01624 [chloroplast] + 0.00330264 prot_G01630 [chloroplast] + 0.0254697 prot_G01643 [chloroplast] + 0.0112498 prot_G01666 [chloroplast] + 0.0170967 prot_G01700 [chloroplast] + 0.00150243 prot_P56781 [chloroplast] + 0.0025454 prot_P56782 [chloroplast] + 0.00239724 prot_P56790 [chloroplast] + 0.00163125 prot_P60129 [chloroplast] + 0.00139477 prot_P61839 [chloroplast] + 0.00161446 prot_P62095 [chloroplast] + 0.00152104 prot_P62100 [chloroplast] + 0.00138054 prot_P62109 [chloroplast] + 0.00172321 prot_P62113 [chloroplast] => O2, oxygen [chloroplast] + 4 H+, proton [thylakoidLumen] + 2 Plastoquinol-9 [chloroplast]. photosystem II (EC 1.10.3.9), encoded by ATIshikawa_CG10200 and ATIshikawa_CG10250 and ATIshikawa_CG10640 and ATIshikawa_CG11170 and ATIshikawa_CG11180 and ATIshikawa_CG11190 and ATIshikawa_1G15610 and ATIshikawa_1G42930 and ATIshikawa_1G60460 and ATIshikawa_1G71010 and ATIshikawa_2G14360 and ATIshikawa_2G29790 and ATIshikawa_3G30240 and ATIshikawa_4G14180 and ATIshikawa_5G64990 and AtCg00070 and AtCg00080 and AtCg00220 and AtCg00300 and AtCg00550 and AtCg00560 and AtCg00570 and AtCg00690 and AtCg00700. KEGG R09503; MetaNetX MNXR112923.
- 2 H2O, water [chloroplast] + 4 H+, proton [chloroplast] + 4 Photon [chloroplast] + 2 Plastoquinone-9 [chloroplast] + 0.00586738 prot_G00210 [chloroplast] + 0.00847227 prot_G00221 [chloroplast] + 0.0043989 prot_G00256 [chloroplast] + 0.00851752 prot_G00338 [chloroplast] + 0.00354605 prot_G00504 [chloroplast] + 0.00411388 prot_G00621 [chloroplast] + 0.00334461 prot_G00713 [chloroplast] + 0.00747528 prot_G01071 [chloroplast] + 0.0106338 prot_G01526 [chloroplast] + 0.0170967 prot_G01548 [chloroplast] + 0.0118793 prot_G01577 [chloroplast] + 0.00330264 prot_G01630 [chloroplast] + 0.0254391 prot_G01638 [chloroplast] + 0.0112498 prot_G01666 [chloroplast] + 0.0033811 prot_G01706 [chloroplast] + 0.00150243 prot_P56781 [chloroplast] + 0.0025454 prot_P56782 [chloroplast] + 0.00239724 prot_P56790 [chloroplast] + 0.00163125 prot_P60129 [chloroplast] + 0.00139477 prot_P61839 [chloroplast] + 0.00161446 prot_P62095 [chloroplast] + 0.00152104 prot_P62100 [chloroplast] + 0.00138054 prot_P62109 [chloroplast] + 0.00172321 prot_P62113 [chloroplast] => O2, oxygen [chloroplast] + 4 H+, proton [thylakoidLumen] + 2 Plastoquinol-9 [chloroplast]. photosystem II (EC 1.10.3.9), encoded by ATIshikawa_CG10010 and ATIshikawa_CG10200 and ATIshikawa_CG10440 and ATIshikawa_CG11170 and ATIshikawa_CG11350 and ATIshikawa_CG11460 and ATIshikawa_1G15610 and ATIshikawa_1G42930 and ATIshikawa_1G60460 and ATIshikawa_1G71010 and ATIshikawa_2G14360 and ATIshikawa_2G29790 and ATIshikawa_3G30240 and ATIshikawa_4G14180 and ATIshikawa_5G64990 and AtCg00070 and AtCg00080 and AtCg00220 and AtCg00300 and AtCg00550 and AtCg00560 and AtCg00570 and AtCg00690 and AtCg00700. KEGG R09503; MetaNetX MNXR112923.
- 2 H2O, water [chloroplast] + 4 H+, proton [chloroplast] + 4 Photon [chloroplast] + 2 Plastoquinone-9 [chloroplast] + 0.00586738 prot_G00210 [chloroplast] + 0.00847227 prot_G00221 [chloroplast] + 0.0043989 prot_G00256 [chloroplast] + 0.00851752 prot_G00338 [chloroplast] + 0.00354605 prot_G00504 [chloroplast] + 0.00411388 prot_G00621 [chloroplast] + 0.00334461 prot_G00713 [chloroplast] + 0.00747528 prot_G01071 [chloroplast] + 0.0106338 prot_G01526 [chloroplast] + 0.0033811 prot_G01571 [chloroplast] + 0.0118793 prot_G01577 [chloroplast] + 0.00330264 prot_G01630 [chloroplast] + 0.0254391 prot_G01638 [chloroplast] + 0.0170967 prot_G01661 [chloroplast] + 0.0112498 prot_G01666 [chloroplast] + 0.00150243 prot_P56781 [chloroplast] + 0.0025454 prot_P56782 [chloroplast] + 0.00239724 prot_P56790 [chloroplast] + 0.00163125 prot_P60129 [chloroplast] + 0.00139477 prot_P61839 [chloroplast] + 0.00161446 prot_P62095 [chloroplast] + 0.00152104 prot_P62100 [chloroplast] + 0.00138054 prot_P62109 [chloroplast] + 0.00172321 prot_P62113 [chloroplast] => O2, oxygen [chloroplast] + 4 H+, proton [thylakoidLumen] + 2 Plastoquinol-9 [chloroplast]. photosystem II (EC 1.10.3.9), encoded by ATIshikawa_CG10010 and ATIshikawa_CG10200 and ATIshikawa_CG10440 and ATIshikawa_CG11170 and ATIshikawa_CG11340 and ATIshikawa_CG11470 and ATIshikawa_1G15610 and ATIshikawa_1G42930 and ATIshikawa_1G60460 and ATIshikawa_1G71010 and ATIshikawa_2G14360 and ATIshikawa_2G29790 and ATIshikawa_3G30240 and ATIshikawa_4G14180 and ATIshikawa_5G64990 and AtCg00070 and AtCg00080 and AtCg00220 and AtCg00300 and AtCg00550 and AtCg00560 and AtCg00570 and AtCg00690 and AtCg00700. KEGG R09503; MetaNetX MNXR112923.
- 2 H2O, water [chloroplast] + 4 H+, proton [chloroplast] + 4 Photon [chloroplast] + 2 Plastoquinone-9 [chloroplast] + 0.00586738 prot_G00210 [chloroplast] + 0.00847227 prot_G00221 [chloroplast] + 0.0043989 prot_G00256 [chloroplast] + 0.00851752 prot_G00338 [chloroplast] + 0.00354605 prot_G00504 [chloroplast] + 0.00411388 prot_G00621 [chloroplast] + 0.00334461 prot_G00713 [chloroplast] + 0.00747528 prot_G01071 [chloroplast] + 0.0106338 prot_G01526 [chloroplast] + 0.0170967 prot_G01548 [chloroplast] + 0.0254697 prot_G01602 [chloroplast] + 0.00330264 prot_G01630 [chloroplast] + 0.0112498 prot_G01666 [chloroplast] + 0.0118793 prot_G01703 [chloroplast] + 0.0033811 prot_G01706 [chloroplast] + 0.00150243 prot_P56781 [chloroplast] + 0.0025454 prot_P56782 [chloroplast] + 0.00239724 prot_P56790 [chloroplast] + 0.00163125 prot_P60129 [chloroplast] + 0.00139477 prot_P61839 [chloroplast] + 0.00161446 prot_P62095 [chloroplast] + 0.00152104 prot_P62100 [chloroplast] + 0.00138054 prot_P62109 [chloroplast] + 0.00172321 prot_P62113 [chloroplast] => O2, oxygen [chloroplast] + 4 H+, proton [thylakoidLumen] + 2 Plastoquinol-9 [chloroplast]. photosystem II (EC 1.10.3.9), encoded by ATIshikawa_CG10140 and ATIshikawa_CG10200 and ATIshikawa_CG10300 and ATIshikawa_CG11170 and ATIshikawa_CG11350 and ATIshikawa_CG11460 and ATIshikawa_1G15610 and ATIshikawa_1G42930 and ATIshikawa_1G60460 and ATIshikawa_1G71010 and ATIshikawa_2G14360 and ATIshikawa_2G29790 and ATIshikawa_3G30240 and ATIshikawa_4G14180 and ATIshikawa_5G64990 and AtCg00070 and AtCg00080 and AtCg00220 and AtCg00300 and AtCg00550 and AtCg00560 and AtCg00570 and AtCg00690 and AtCg00700. KEGG R09503; MetaNetX MNXR112923.
- 2 H2O, water [chloroplast] + 4 H+, proton [chloroplast] + 4 Photon [chloroplast] + 2 Plastoquinone-9 [chloroplast] + 0.00586738 prot_G00210 [chloroplast] + 0.00847227 prot_G00221 [chloroplast] + 0.0043989 prot_G00256 [chloroplast] + 0.00851752 prot_G00338 [chloroplast] + 0.00354605 prot_G00504 [chloroplast] + 0.00411388 prot_G00621 [chloroplast] + 0.00334461 prot_G00713 [chloroplast] + 0.00721216 prot_G01132 [chloroplast] + 0.0106338 prot_G01526 [chloroplast] + 0.0170967 prot_G01548 [chloroplast] + 0.0033811 prot_G01571 [chloroplast] + 0.0118793 prot_G01577 [chloroplast] + 0.00330264 prot_G01630 [chloroplast] + 0.0254697 prot_G01643 [chloroplast] + 0.0112498 prot_G01666 [chloroplast] + 0.00150243 prot_P56781 [chloroplast] + 0.0025454 prot_P56782 [chloroplast] + 0.00239724 prot_P56790 [chloroplast] + 0.00163125 prot_P60129 [chloroplast] + 0.00139477 prot_P61839 [chloroplast] + 0.00161446 prot_P62095 [chloroplast] + 0.00152104 prot_P62100 [chloroplast] + 0.00138054 prot_P62109 [chloroplast] + 0.00172321 prot_P62113 [chloroplast] => O2, oxygen [chloroplast] + 4 H+, proton [thylakoidLumen] + 2 Plastoquinol-9 [chloroplast]. photosystem II (EC 1.10.3.9), encoded by ATIshikawa_CG10010 and ATIshikawa_CG10200 and ATIshikawa_CG10640 and ATIshikawa_CG11170 and ATIshikawa_CG11460 and ATIshikawa_CG11470 and ATIshikawa_1G15610 and ATIshikawa_1G42930 and ATIshikawa_1G60460 and ATIshikawa_1G71010 and ATIshikawa_2G14360 and ATIshikawa_2G29790 and ATIshikawa_3G30240 and ATIshikawa_4G28850 and ATIshikawa_5G64990 and AtCg00070 and AtCg00080 and AtCg00220 and AtCg00300 and AtCg00550 and AtCg00560 and AtCg00570 and AtCg00690 and AtCg00700. KEGG R09503; MetaNetX MNXR112923.
- 2 H2O, water [chloroplast] + 4 H+, proton [chloroplast] + 4 Photon [chloroplast] + 2 Plastoquinone-9 [chloroplast] + 0.00586738 prot_G00210 [chloroplast] + 0.00847227 prot_G00221 [chloroplast] + 0.0043989 prot_G00256 [chloroplast] + 0.00851752 prot_G00338 [chloroplast] + 0.00354605 prot_G00504 [chloroplast] + 0.00411388 prot_G00621 [chloroplast] + 0.00334461 prot_G00713 [chloroplast] + 0.00747528 prot_G01071 [chloroplast] + 0.0106338 prot_G01526 [chloroplast] + 0.0033811 prot_G01571 [chloroplast] + 0.0254697 prot_G01602 [chloroplast] + 0.00330264 prot_G01630 [chloroplast] + 0.0170967 prot_G01661 [chloroplast] + 0.0112498 prot_G01666 [chloroplast] + 0.0118793 prot_G01703 [chloroplast] + 0.00150243 prot_P56781 [chloroplast] + 0.0025454 prot_P56782 [chloroplast] + 0.00239724 prot_P56790 [chloroplast] + 0.00163125 prot_P60129 [chloroplast] + 0.00139477 prot_P61839 [chloroplast] + 0.00161446 prot_P62095 [chloroplast] + 0.00152104 prot_P62100 [chloroplast] + 0.00138054 prot_P62109 [chloroplast] + 0.00172321 prot_P62113 [chloroplast] => O2, oxygen [chloroplast] + 4 H+, proton [thylakoidLumen] + 2 Plastoquinol-9 [chloroplast]. photosystem II (EC 1.10.3.9), encoded by ATIshikawa_CG10140 and ATIshikawa_CG10200 and ATIshikawa_CG10300 and ATIshikawa_CG11170 and ATIshikawa_CG11340 and ATIshikawa_CG11470 and ATIshikawa_1G15610 and ATIshikawa_1G42930 and ATIshikawa_1G60460 and ATIshikawa_1G71010 and ATIshikawa_2G14360 and ATIshikawa_2G29790 and ATIshikawa_3G30240 and ATIshikawa_4G14180 and ATIshikawa_5G64990 and AtCg00070 and AtCg00080 and AtCg00220 and AtCg00300 and AtCg00550 and AtCg00560 and AtCg00570 and AtCg00690 and AtCg00700. KEGG R09503; MetaNetX MNXR112923.
- 2 H2O, water [chloroplast] + 4 H+, proton [chloroplast] + 4 Photon [chloroplast] + 2 Plastoquinone-9 [chloroplast] + 0.00586738 prot_G00210 [chloroplast] + 0.00847227 prot_G00221 [chloroplast] + 0.0043989 prot_G00256 [chloroplast] + 0.00851752 prot_G00338 [chloroplast] + 0.00354605 prot_G00504 [chloroplast] + 0.00411388 prot_G00621 [chloroplast] + 0.00334461 prot_G00713 [chloroplast] + 0.00747528 prot_G01071 [chloroplast] + 0.0106338 prot_G01526 [chloroplast] + 0.0118793 prot_G01573 [chloroplast] + 0.0254697 prot_G01602 [chloroplast] + 0.00330264 prot_G01630 [chloroplast] + 0.0170967 prot_G01661 [chloroplast] + 0.0112498 prot_G01666 [chloroplast] + 0.0033811 prot_G01706 [chloroplast] + 0.00150243 prot_P56781 [chloroplast] + 0.0025454 prot_P56782 [chloroplast] + 0.00239724 prot_P56790 [chloroplast] + 0.00163125 prot_P60129 [chloroplast] + 0.00139477 prot_P61839 [chloroplast] + 0.00161446 prot_P62095 [chloroplast] + 0.00152104 prot_P62100 [chloroplast] + 0.00138054 prot_P62109 [chloroplast] + 0.00172321 prot_P62113 [chloroplast] => O2, oxygen [chloroplast] + 4 H+, proton [thylakoidLumen] + 2 Plastoquinol-9 [chloroplast]. photosystem II (EC 1.10.3.9), encoded by ATIshikawa_CG10200 and ATIshikawa_CG10250 and ATIshikawa_CG10300 and ATIshikawa_CG11170 and ATIshikawa_CG11340 and ATIshikawa_CG11350 and ATIshikawa_1G15610 and ATIshikawa_1G42930 and ATIshikawa_1G60460 and ATIshikawa_1G71010 and ATIshikawa_2G14360 and ATIshikawa_2G29790 and ATIshikawa_3G30240 and ATIshikawa_4G14180 and ATIshikawa_5G64990 and AtCg00070 and AtCg00080 and AtCg00220 and AtCg00300 and AtCg00550 and AtCg00560 and AtCg00570 and AtCg00690 and AtCg00700. KEGG R09503; MetaNetX MNXR112923.
- 2 H2O, water [chloroplast] + 4 H+, proton [chloroplast] + 4 Photon [chloroplast] + 2 Plastoquinone-9 [chloroplast] + 0.00586738 prot_G00210 [chloroplast] + 0.00847227 prot_G00221 [chloroplast] + 0.0043989 prot_G00256 [chloroplast] + 0.00851752 prot_G00338 [chloroplast] + 0.00354605 prot_G00504 [chloroplast] + 0.00411388 prot_G00621 [chloroplast] + 0.00334461 prot_G00713 [chloroplast] + 0.00747528 prot_G01071 [chloroplast] + 0.0106338 prot_G01526 [chloroplast] + 0.0170967 prot_G01548 [chloroplast] + 0.0033811 prot_G01571 [chloroplast] + 0.0118793 prot_G01577 [chloroplast] + 0.0254697 prot_G01602 [chloroplast] + 0.00330264 prot_G01630 [chloroplast] + 0.0112498 prot_G01666 [chloroplast] + 0.00150243 prot_P56781 [chloroplast] + 0.0025454 prot_P56782 [chloroplast] + 0.00239724 prot_P56790 [chloroplast] + 0.00163125 prot_P60129 [chloroplast] + 0.00139477 prot_P61839 [chloroplast] + 0.00161446 prot_P62095 [chloroplast] + 0.00152104 prot_P62100 [chloroplast] + 0.00138054 prot_P62109 [chloroplast] + 0.00172321 prot_P62113 [chloroplast] => O2, oxygen [chloroplast] + 4 H+, proton [thylakoidLumen] + 2 Plastoquinol-9 [chloroplast]. photosystem II (EC 1.10.3.9), encoded by ATIshikawa_CG10010 and ATIshikawa_CG10200 and ATIshikawa_CG10300 and ATIshikawa_CG11170 and ATIshikawa_CG11460 and ATIshikawa_CG11470 and ATIshikawa_1G15610 and ATIshikawa_1G42930 and ATIshikawa_1G60460 and ATIshikawa_1G71010 and ATIshikawa_2G14360 and ATIshikawa_2G29790 and ATIshikawa_3G30240 and ATIshikawa_4G14180 and ATIshikawa_5G64990 and AtCg00070 and AtCg00080 and AtCg00220 and AtCg00300 and AtCg00550 and AtCg00560 and AtCg00570 and AtCg00690 and AtCg00700. KEGG R09503; MetaNetX MNXR112923.
- 2 H2O, water [chloroplast] + 4 H+, proton [chloroplast] + 4 Photon [chloroplast] + 2 Plastoquinone-9 [chloroplast] + 0.00586738 prot_G00210 [chloroplast] + 0.00847227 prot_G00221 [chloroplast] + 0.0043989 prot_G00256 [chloroplast] + 0.00851752 prot_G00338 [chloroplast] + 0.00354605 prot_G00504 [chloroplast] + 0.00411388 prot_G00621 [chloroplast] + 0.00334461 prot_G00713 [chloroplast] + 0.00747528 prot_G01071 [chloroplast] + 0.0106338 prot_G01526 [chloroplast] + 0.0170967 prot_G01548 [chloroplast] + 0.0033811 prot_G01624 [chloroplast] + 0.00330264 prot_G01630 [chloroplast] + 0.0254391 prot_G01638 [chloroplast] + 0.0112498 prot_G01666 [chloroplast] + 0.0118793 prot_G01703 [chloroplast] + 0.00150243 prot_P56781 [chloroplast] + 0.0025454 prot_P56782 [chloroplast] + 0.00239724 prot_P56790 [chloroplast] + 0.00163125 prot_P60129 [chloroplast] + 0.00139477 prot_P61839 [chloroplast] + 0.00161446 prot_P62095 [chloroplast] + 0.00152104 prot_P62100 [chloroplast] + 0.00138054 prot_P62109 [chloroplast] + 0.00172321 prot_P62113 [chloroplast] => O2, oxygen [chloroplast] + 4 H+, proton [thylakoidLumen] + 2 Plastoquinol-9 [chloroplast]. photosystem II (EC 1.10.3.9), encoded by ATIshikawa_CG10140 and ATIshikawa_CG10200 and ATIshikawa_CG10440 and ATIshikawa_CG11170 and ATIshikawa_CG11190 and ATIshikawa_CG11460 and ATIshikawa_1G15610 and ATIshikawa_1G42930 and ATIshikawa_1G60460 and ATIshikawa_1G71010 and ATIshikawa_2G14360 and ATIshikawa_2G29790 and ATIshikawa_3G30240 and ATIshikawa_4G14180 and ATIshikawa_5G64990 and AtCg00070 and AtCg00080 and AtCg00220 and AtCg00300 and AtCg00550 and AtCg00560 and AtCg00570 and AtCg00690 and AtCg00700. KEGG R09503; MetaNetX MNXR112923.
- 2 H2O, water [chloroplast] + 4 H+, proton [chloroplast] + 4 Photon [chloroplast] + 2 Plastoquinone-9 [chloroplast] + 0.00586738 prot_G00210 [chloroplast] + 0.00847227 prot_G00221 [chloroplast] + 0.0043989 prot_G00256 [chloroplast] + 0.00851752 prot_G00338 [chloroplast] + 0.00354605 prot_G00504 [chloroplast] + 0.00411388 prot_G00621 [chloroplast] + 0.00334461 prot_G00713 [chloroplast] + 0.00747528 prot_G01071 [chloroplast] + 0.0106338 prot_G01526 [chloroplast] + 0.0033811 prot_G01571 [chloroplast] + 0.00330264 prot_G01630 [chloroplast] + 0.0254391 prot_G01638 [chloroplast] + 0.0112498 prot_G01666 [chloroplast] + 0.0170967 prot_G01700 [chloroplast] + 0.0118793 prot_G01703 [chloroplast] + 0.00150243 prot_P56781 [chloroplast] + 0.0025454 prot_P56782 [chloroplast] + 0.00239724 prot_P56790 [chloroplast] + 0.00163125 prot_P60129 [chloroplast] + 0.00139477 prot_P61839 [chloroplast] + 0.00161446 prot_P62095 [chloroplast] + 0.00152104 prot_P62100 [chloroplast] + 0.00138054 prot_P62109 [chloroplast] + 0.00172321 prot_P62113 [chloroplast] => O2, oxygen [chloroplast] + 4 H+, proton [thylakoidLumen] + 2 Plastoquinol-9 [chloroplast]. photosystem II (EC 1.10.3.9), encoded by ATIshikawa_CG10140 and ATIshikawa_CG10200 and ATIshikawa_CG10440 and ATIshikawa_CG11170 and ATIshikawa_CG11180 and ATIshikawa_CG11470 and ATIshikawa_1G15610 and ATIshikawa_1G42930 and ATIshikawa_1G60460 and ATIshikawa_1G71010 and ATIshikawa_2G14360 and ATIshikawa_2G29790 and ATIshikawa_3G30240 and ATIshikawa_4G14180 and ATIshikawa_5G64990 and AtCg00070 and AtCg00080 and AtCg00220 and AtCg00300 and AtCg00550 and AtCg00560 and AtCg00570 and AtCg00690 and AtCg00700. KEGG R09503; MetaNetX MNXR112923.
- 2 H2O, water [chloroplast] + 4 H+, proton [chloroplast] + 4 Photon [chloroplast] + 2 Plastoquinone-9 [chloroplast] + 0.00586738 prot_G00210 [chloroplast] + 0.00847227 prot_G00221 [chloroplast] + 0.0043989 prot_G00256 [chloroplast] + 0.00851752 prot_G00338 [chloroplast] + 0.00354605 prot_G00504 [chloroplast] + 0.00411388 prot_G00621 [chloroplast] + 0.00334461 prot_G00713 [chloroplast] + 0.00747528 prot_G01071 [chloroplast] + 0.0106338 prot_G01526 [chloroplast] + 0.0118793 prot_G01573 [chloroplast] + 0.0033811 prot_G01624 [chloroplast] + 0.00330264 prot_G01630 [chloroplast] + 0.0254391 prot_G01638 [chloroplast] + 0.0170967 prot_G01661 [chloroplast] + 0.0112498 prot_G01666 [chloroplast] + 0.00150243 prot_P56781 [chloroplast] + 0.0025454 prot_P56782 [chloroplast] + 0.00239724 prot_P56790 [chloroplast] + 0.00163125 prot_P60129 [chloroplast] + 0.00139477 prot_P61839 [chloroplast] + 0.00161446 prot_P62095 [chloroplast] + 0.00152104 prot_P62100 [chloroplast] + 0.00138054 prot_P62109 [chloroplast] + 0.00172321 prot_P62113 [chloroplast] => O2, oxygen [chloroplast] + 4 H+, proton [thylakoidLumen] + 2 Plastoquinol-9 [chloroplast]. photosystem II (EC 1.10.3.9), encoded by ATIshikawa_CG10200 and ATIshikawa_CG10250 and ATIshikawa_CG10440 and ATIshikawa_CG11170 and ATIshikawa_CG11190 and ATIshikawa_CG11340 and ATIshikawa_1G15610 and ATIshikawa_1G42930 and ATIshikawa_1G60460 and ATIshikawa_1G71010 and ATIshikawa_2G14360 and ATIshikawa_2G29790 and ATIshikawa_3G30240 and ATIshikawa_4G14180 and ATIshikawa_5G64990 and AtCg00070 and AtCg00080 and AtCg00220 and AtCg00300 and AtCg00550 and AtCg00560 and AtCg00570 and AtCg00690 and AtCg00700. KEGG R09503; MetaNetX MNXR112923.
- 2 H2O, water [chloroplast] + 4 H+, proton [chloroplast] + 4 Photon [chloroplast] + 2 Plastoquinone-9 [chloroplast] + 0.00586738 prot_G00210 [chloroplast] + 0.00847227 prot_G00221 [chloroplast] + 0.0043989 prot_G00256 [chloroplast] + 0.00851752 prot_G00338 [chloroplast] + 0.00354605 prot_G00504 [chloroplast] + 0.00411388 prot_G00621 [chloroplast] + 0.00334461 prot_G00713 [chloroplast] + 0.00747528 prot_G01071 [chloroplast] + 0.0106338 prot_G01526 [chloroplast] + 0.0118793 prot_G01573 [chloroplast] + 0.00330264 prot_G01630 [chloroplast] + 0.0254391 prot_G01638 [chloroplast] + 0.0112498 prot_G01666 [chloroplast] + 0.0170967 prot_G01700 [chloroplast] + 0.0033811 prot_G01706 [chloroplast] + 0.00150243 prot_P56781 [chloroplast] + 0.0025454 prot_P56782 [chloroplast] + 0.00239724 prot_P56790 [chloroplast] + 0.00163125 prot_P60129 [chloroplast] + 0.00139477 prot_P61839 [chloroplast] + 0.00161446 prot_P62095 [chloroplast] + 0.00152104 prot_P62100 [chloroplast] + 0.00138054 prot_P62109 [chloroplast] + 0.00172321 prot_P62113 [chloroplast] => O2, oxygen [chloroplast] + 4 H+, proton [thylakoidLumen] + 2 Plastoquinol-9 [chloroplast]. photosystem II (EC 1.10.3.9), encoded by ATIshikawa_CG10200 and ATIshikawa_CG10250 and ATIshikawa_CG10440 and ATIshikawa_CG11170 and ATIshikawa_CG11180 and ATIshikawa_CG11350 and ATIshikawa_1G15610 and ATIshikawa_1G42930 and ATIshikawa_1G60460 and ATIshikawa_1G71010 and ATIshikawa_2G14360 and ATIshikawa_2G29790 and ATIshikawa_3G30240 and ATIshikawa_4G14180 and ATIshikawa_5G64990 and AtCg00070 and AtCg00080 and AtCg00220 and AtCg00300 and AtCg00550 and AtCg00560 and AtCg00570 and AtCg00690 and AtCg00700. KEGG R09503; MetaNetX MNXR112923.
- 2 H2O, water [chloroplast] + 4 H+, proton [chloroplast] + 4 Photon [chloroplast] + 2 Plastoquinone-9 [chloroplast] + 0.00586738 prot_G00210 [chloroplast] + 0.00847227 prot_G00221 [chloroplast] + 0.0043989 prot_G00256 [chloroplast] + 0.00851752 prot_G00338 [chloroplast] + 0.00354605 prot_G00504 [chloroplast] + 0.00411388 prot_G00621 [chloroplast] + 0.00334461 prot_G00713 [chloroplast] + 0.00747528 prot_G01071 [chloroplast] + 0.0106338 prot_G01526 [chloroplast] + 0.0118793 prot_G01577 [chloroplast] + 0.00330264 prot_G01630 [chloroplast] + 0.0170967 prot_G01661 [chloroplast] + 0.0112498 prot_G01666 [chloroplast] + 0.0033811 prot_G01706 [chloroplast] + 0.0254697 prot_G01707 [chloroplast] + 0.00150243 prot_P56781 [chloroplast] + 0.0025454 prot_P56782 [chloroplast] + 0.00239724 prot_P56790 [chloroplast] + 0.00163125 prot_P60129 [chloroplast] + 0.00139477 prot_P61839 [chloroplast] + 0.00161446 prot_P62095 [chloroplast] + 0.00152104 prot_P62100 [chloroplast] + 0.00138054 prot_P62109 [chloroplast] + 0.00172321 prot_P62113 [chloroplast] => O2, oxygen [chloroplast] + 4 H+, proton [thylakoidLumen] + 2 Plastoquinol-9 [chloroplast]. photosystem II (EC 1.10.3.9), encoded by ATIshikawa_CG10010 and ATIshikawa_CG10200 and ATIshikawa_CG10510 and ATIshikawa_CG11170 and ATIshikawa_CG11340 and ATIshikawa_CG11350 and ATIshikawa_1G15610 and ATIshikawa_1G42930 and ATIshikawa_1G60460 and ATIshikawa_1G71010 and ATIshikawa_2G14360 and ATIshikawa_2G29790 and ATIshikawa_3G30240 and ATIshikawa_4G14180 and ATIshikawa_5G64990 and AtCg00070 and AtCg00080 and AtCg00220 and AtCg00300 and AtCg00550 and AtCg00560 and AtCg00570 and AtCg00690 and AtCg00700. KEGG R09503; MetaNetX MNXR112923.
- 2 H2O, water [chloroplast] + 4 H+, proton [chloroplast] + 4 Photon [chloroplast] + 2 Plastoquinone-9 [chloroplast] + 0.00586738 prot_G00210 [chloroplast] + 0.00847227 prot_G00221 [chloroplast] + 0.0043989 prot_G00256 [chloroplast] + 0.00851752 prot_G00338 [chloroplast] + 0.00354605 prot_G00504 [chloroplast] + 0.00411388 prot_G00621 [chloroplast] + 0.00334461 prot_G00713 [chloroplast] + 0.00747528 prot_G01071 [chloroplast] + 0.0106338 prot_G01526 [chloroplast] + 0.0170967 prot_G01548 [chloroplast] + 0.0118793 prot_G01573 [chloroplast] + 0.0254697 prot_G01602 [chloroplast] + 0.0033811 prot_G01624 [chloroplast] + 0.00330264 prot_G01630 [chloroplast] + 0.0112498 prot_G01666 [chloroplast] + 0.00150243 prot_P56781 [chloroplast] + 0.0025454 prot_P56782 [chloroplast] + 0.00239724 prot_P56790 [chloroplast] + 0.00163125 prot_P60129 [chloroplast] + 0.00139477 prot_P61839 [chloroplast] + 0.00161446 prot_P62095 [chloroplast] + 0.00152104 prot_P62100 [chloroplast] + 0.00138054 prot_P62109 [chloroplast] + 0.00172321 prot_P62113 [chloroplast] => O2, oxygen [chloroplast] + 4 H+, proton [thylakoidLumen] + 2 Plastoquinol-9 [chloroplast]. photosystem II (EC 1.10.3.9), encoded by ATIshikawa_CG10200 and ATIshikawa_CG10250 and ATIshikawa_CG10300 and ATIshikawa_CG11170 and ATIshikawa_CG11190 and ATIshikawa_CG11460 and ATIshikawa_1G15610 and ATIshikawa_1G42930 and ATIshikawa_1G60460 and ATIshikawa_1G71010 and ATIshikawa_2G14360 and ATIshikawa_2G29790 and ATIshikawa_3G30240 and ATIshikawa_4G14180 and ATIshikawa_5G64990 and AtCg00070 and AtCg00080 and AtCg00220 and AtCg00300 and AtCg00550 and AtCg00560 and AtCg00570 and AtCg00690 and AtCg00700. KEGG R09503; MetaNetX MNXR112923.
- 2 H2O, water [chloroplast] + 4 H+, proton [chloroplast] + 4 Photon [chloroplast] + 2 Plastoquinone-9 [chloroplast] + 0.00586738 prot_G00210 [chloroplast] + 0.00847227 prot_G00221 [chloroplast] + 0.0043989 prot_G00256 [chloroplast] + 0.00851752 prot_G00338 [chloroplast] + 0.00354605 prot_G00504 [chloroplast] + 0.00411388 prot_G00621 [chloroplast] + 0.00334461 prot_G00713 [chloroplast] + 0.00747528 prot_G01071 [chloroplast] + 0.0106338 prot_G01526 [chloroplast] + 0.0033811 prot_G01571 [chloroplast] + 0.0118793 prot_G01573 [chloroplast] + 0.0254697 prot_G01602 [chloroplast] + 0.00330264 prot_G01630 [chloroplast] + 0.0112498 prot_G01666 [chloroplast] + 0.0170967 prot_G01700 [chloroplast] + 0.00150243 prot_P56781 [chloroplast] + 0.0025454 prot_P56782 [chloroplast] + 0.00239724 prot_P56790 [chloroplast] + 0.00163125 prot_P60129 [chloroplast] + 0.00139477 prot_P61839 [chloroplast] + 0.00161446 prot_P62095 [chloroplast] + 0.00152104 prot_P62100 [chloroplast] + 0.00138054 prot_P62109 [chloroplast] + 0.00172321 prot_P62113 [chloroplast] => O2, oxygen [chloroplast] + 4 H+, proton [thylakoidLumen] + 2 Plastoquinol-9 [chloroplast]. photosystem II (EC 1.10.3.9), encoded by ATIshikawa_CG10200 and ATIshikawa_CG10250 and ATIshikawa_CG10300 and ATIshikawa_CG11170 and ATIshikawa_CG11180 and ATIshikawa_CG11470 and ATIshikawa_1G15610 and ATIshikawa_1G42930 and ATIshikawa_1G60460 and ATIshikawa_1G71010 and ATIshikawa_2G14360 and ATIshikawa_2G29790 and ATIshikawa_3G30240 and ATIshikawa_4G14180 and ATIshikawa_5G64990 and AtCg00070 and AtCg00080 and AtCg00220 and AtCg00300 and AtCg00550 and AtCg00560 and AtCg00570 and AtCg00690 and AtCg00700. KEGG R09503; MetaNetX MNXR112923.
- 2 H2O, water [chloroplast] + 4 H+, proton [chloroplast] + 4 Photon [chloroplast] + 2 Plastoquinone-9 [chloroplast] + 0.00586738 prot_G00210 [chloroplast] + 0.00847227 prot_G00221 [chloroplast] + 0.0043989 prot_G00256 [chloroplast] + 0.00851752 prot_G00338 [chloroplast] + 0.00354605 prot_G00504 [chloroplast] + 0.00411388 prot_G00621 [chloroplast] + 0.00334461 prot_G00713 [chloroplast] + 0.00721216 prot_G01132 [chloroplast] + 0.0106338 prot_G01526 [chloroplast] + 0.0263364 prot_G01553 [chloroplast] + 0.0118793 prot_G01573 [chloroplast] + 0.0033811 prot_G01624 [chloroplast] + 0.00330264 prot_G01630 [chloroplast] + 0.0170967 prot_G01661 [chloroplast] + 0.0112498 prot_G01666 [chloroplast] + 0.00150243 prot_P56781 [chloroplast] + 0.0025454 prot_P56782 [chloroplast] + 0.00239724 prot_P56790 [chloroplast] + 0.00163125 prot_P60129 [chloroplast] + 0.00139477 prot_P61839 [chloroplast] + 0.00161446 prot_P62095 [chloroplast] + 0.00152104 prot_P62100 [chloroplast] + 0.00138054 prot_P62109 [chloroplast] + 0.00172321 prot_P62113 [chloroplast] => O2, oxygen [chloroplast] + 4 H+, proton [thylakoidLumen] + 2 Plastoquinol-9 [chloroplast]. photosystem II (EC 1.10.3.9), encoded by ATIshikawa_CG10200 and ATIshikawa_CG10250 and ATIshikawa_CG10790 and ATIshikawa_CG11170 and ATIshikawa_CG11190 and ATIshikawa_CG11340 and ATIshikawa_1G15610 and ATIshikawa_1G42930 and ATIshikawa_1G60460 and ATIshikawa_1G71010 and ATIshikawa_2G14360 and ATIshikawa_2G29790 and ATIshikawa_3G30240 and ATIshikawa_4G28850 and ATIshikawa_5G64990 and AtCg00070 and AtCg00080 and AtCg00220 and AtCg00300 and AtCg00550 and AtCg00560 and AtCg00570 and AtCg00690 and AtCg00700. KEGG R09503; MetaNetX MNXR112923.
- 2 H2O, water [chloroplast] + 4 H+, proton [chloroplast] + 4 Photon [chloroplast] + 2 Plastoquinone-9 [chloroplast] + 0.00586738 prot_G00210 [chloroplast] + 0.00847227 prot_G00221 [chloroplast] + 0.0043989 prot_G00256 [chloroplast] + 0.00851752 prot_G00338 [chloroplast] + 0.00354605 prot_G00504 [chloroplast] + 0.00411388 prot_G00621 [chloroplast] + 0.00334461 prot_G00713 [chloroplast] + 0.00747528 prot_G01071 [chloroplast] + 0.0106338 prot_G01526 [chloroplast] + 0.0033811 prot_G01624 [chloroplast] + 0.00330264 prot_G01630 [chloroplast] + 0.0170967 prot_G01661 [chloroplast] + 0.0112498 prot_G01666 [chloroplast] + 0.0118793 prot_G01703 [chloroplast] + 0.0254697 prot_G01707 [chloroplast] + 0.00150243 prot_P56781 [chloroplast] + 0.0025454 prot_P56782 [chloroplast] + 0.00239724 prot_P56790 [chloroplast] + 0.00163125 prot_P60129 [chloroplast] + 0.00139477 prot_P61839 [chloroplast] + 0.00161446 prot_P62095 [chloroplast] + 0.00152104 prot_P62100 [chloroplast] + 0.00138054 prot_P62109 [chloroplast] + 0.00172321 prot_P62113 [chloroplast] => O2, oxygen [chloroplast] + 4 H+, proton [thylakoidLumen] + 2 Plastoquinol-9 [chloroplast]. photosystem II (EC 1.10.3.9), encoded by ATIshikawa_CG10140 and ATIshikawa_CG10200 and ATIshikawa_CG10510 and ATIshikawa_CG11170 and ATIshikawa_CG11190 and ATIshikawa_CG11340 and ATIshikawa_1G15610 and ATIshikawa_1G42930 and ATIshikawa_1G60460 and ATIshikawa_1G71010 and ATIshikawa_2G14360 and ATIshikawa_2G29790 and ATIshikawa_3G30240 and ATIshikawa_4G14180 and ATIshikawa_5G64990 and AtCg00070 and AtCg00080 and AtCg00220 and AtCg00300 and AtCg00550 and AtCg00560 and AtCg00570 and AtCg00690 and AtCg00700. KEGG R09503; MetaNetX MNXR112923.
- 2 H2O, water [chloroplast] + 4 H+, proton [chloroplast] + 4 Photon [chloroplast] + 2 Plastoquinone-9 [chloroplast] + 0.00586738 prot_G00210 [chloroplast] + 0.00847227 prot_G00221 [chloroplast] + 0.0043989 prot_G00256 [chloroplast] + 0.00851752 prot_G00338 [chloroplast] + 0.00354605 prot_G00504 [chloroplast] + 0.00411388 prot_G00621 [chloroplast] + 0.00334461 prot_G00713 [chloroplast] + 0.00747528 prot_G01071 [chloroplast] + 0.0106338 prot_G01526 [chloroplast] + 0.00330264 prot_G01630 [chloroplast] + 0.0112498 prot_G01666 [chloroplast] + 0.0170967 prot_G01700 [chloroplast] + 0.0118793 prot_G01703 [chloroplast] + 0.0033811 prot_G01706 [chloroplast] + 0.0254697 prot_G01707 [chloroplast] + 0.00150243 prot_P56781 [chloroplast] + 0.0025454 prot_P56782 [chloroplast] + 0.00239724 prot_P56790 [chloroplast] + 0.00163125 prot_P60129 [chloroplast] + 0.00139477 prot_P61839 [chloroplast] + 0.00161446 prot_P62095 [chloroplast] + 0.00152104 prot_P62100 [chloroplast] + 0.00138054 prot_P62109 [chloroplast] + 0.00172321 prot_P62113 [chloroplast] => O2, oxygen [chloroplast] + 4 H+, proton [thylakoidLumen] + 2 Plastoquinol-9 [chloroplast]. photosystem II (EC 1.10.3.9), encoded by ATIshikawa_CG10140 and ATIshikawa_CG10200 and ATIshikawa_CG10510 and ATIshikawa_CG11170 and ATIshikawa_CG11180 and ATIshikawa_CG11350 and ATIshikawa_1G15610 and ATIshikawa_1G42930 and ATIshikawa_1G60460 and ATIshikawa_1G71010 and ATIshikawa_2G14360 and ATIshikawa_2G29790 and ATIshikawa_3G30240 and ATIshikawa_4G14180 and ATIshikawa_5G64990 and AtCg00070 and AtCg00080 and AtCg00220 and AtCg00300 and AtCg00550 and AtCg00560 and AtCg00570 and AtCg00690 and AtCg00700. KEGG R09503; MetaNetX MNXR112923.